Glycolysis / Gluconeogenesis in Companilactobacillus farciminis
Subsystem of Lactobacillus farciminis strain 8-2 (Tjmoutinho/Lactobacillus), a genome-scale metabolic model of Companilactobacillus farciminis. It holds 20 reactions and 33 genes.
The model file names no subsystems; reactions are grouped by the subsystem or pathway that their identifiers have in BiGG, VMH, KEGG or MetaCyc, so a group may be only a fragment of its pathway.

1. ITP:oxaloacetate carboxy-lyase (adding ITP; phosphoenolpyruvate-forming), EC 4.1.1.32
   Oxaloacetate + ITP ⇌ CO2 + Phosphoenolpyruvate + IDP  (cytosol)
   Genes: 1612_._31_._peg_._2155

2. ATP:pyruvate 2-O-phosphotransferase, EC 2.7.1.40
   ATP + Pyruvate ⇌ ADP + Phosphoenolpyruvate + H+  (cytosol)
   Genes: 1612_._31_._peg_._140

3. 2-phospho-D-glycerate hydro-lyase (phosphoenolpyruvate-forming), EC 4.2.1.11
   2-Phospho-D-glycerate ⇌ H2O + Phosphoenolpyruvate  (cytosol)
   Genes: 1612_._31_._peg_._1993

4. Salicin 6-phosphate glucohydrolase, EC 3.2.1.86
   H2O + Salicin-6P → beta-D-Glucose 6-phosphate + Saligenin  (cytosol)
   Genes: (1612_._31_._peg_._1648 or 1612_._31_._peg_._188 or 1612_._31_._peg_._189 or 1612_._31_._peg_._2084 or 1612_._31_._peg_._2192 or 1612_._31_._peg_._2193 or 1612_._31_._peg_._2346 or 1612_._31_._peg_._798 or 1612_._31_._peg_._801 or 1612_._31_._peg_._918) or (1612_._31_._peg_._1648 or 1612_._31_._peg_._188 or 1612_._31_._peg_._189 or 1612_._31_._peg_._2084 or 1612_._31_._peg_._2192 or 1612_._31_._peg_._2193 or 1612_._31_._peg_._2346 or 1612_._31_._peg_._798 or 1612_._31_._peg_._801 or 1612_._31_._peg_._918)

5. beta-D-Glucose 6-phosphate ketol-isomerase, EC 5.3.1.9
   beta-D-Glucose 6-phosphate ⇌ D-fructose-6-phosphate  (cytosol)
   Genes: 1612_._31_._peg_._2318

6. ATP:beta-D-glucose 6-phosphotransferase, EC 2.7.1.1, 2.7.1.2
   ATP + beta-D-Glucose ⇌ ADP + H+ + beta-D-Glucose 6-phosphate  (cytosol)
   Genes: 1612_._31_._peg_._312

7. alpha-D-Glucose 6-phosphate ketol-isomerase, EC 5.1.3.15, 5.3.1.9
   D-glucose-6-phosphate ⇌ beta-D-Glucose 6-phosphate  (cytosol)
   Genes: 1612_._31_._peg_._2318

8. D-Glyceraldehyde-3-phosphate:NAD+ oxidoreductase(phosphorylating), EC 1.2.1.12, 1.2.1.59
   NAD + Phosphate + Glyceraldehyde3-phosphate ⇌ NADH + H+ + 1,3-Bisphospho-D-glycerate  (cytosol)
   Genes: 1612_._31_._peg_._1990

9. ATP:3-phospho-D-glycerate 1-phosphotransferase, EC 2.7.2.3
   ATP + 3-Phosphoglycerate ⇌ ADP + 1,3-Bisphospho-D-glycerate  (cytosol)
   Genes: 1612_._31_._peg_._1991

10. 3-phospho-D-glycerate 1,2-phosphomutase, EC 5.4.2.1, 5.4.2.4
   H+ + 1,3-Bisphospho-D-glycerate ⇌ DPG  (cytosol)
   Genes: 1612_._31_._peg_._955

11. GTP:oxaloacetate carboxy-lyase (adding GTP;phosphoenolpyruvate-forming), EC 4.1.1.32
   Oxaloacetate + GTP → CO2 + GDP + Phosphoenolpyruvate  (cytosol)
   Genes: 1612_._31_._peg_._2155

12. (S)-Lactate:NAD+ oxidoreductase, EC 1.1.1.27
   NAD + L-Lactate ⇌ NADH + Pyruvate + H+  (cytosol)
   Genes: (1612_._31_._peg_._2245 or 1612_._31_._peg_._2247 or 1612_._31_._peg_._465) or (1612_._31_._peg_._2245 or 1612_._31_._peg_._2247 or 1612_._31_._peg_._465)

13. pyruvate:thiamin diphosphate acetaldehydetransferase (decarboxylating), EC 1.2.4.1, 2.2.1.6, 4.1.1.1
   Pyruvate + TPP + H+ → CO2 + 2-Hydroxyethyl-ThPP  (cytosol)
   Genes: 1612_._31_._peg_._2453 or (1612_._31_._peg_._1159 and 1612_._31_._peg_._1160)

14. 2-(alpha-Hydroxyethyl)thiamine diphosphate:lipoamide, EC 1.2.4.1
   Lipoamide + 2-Hydroxyethyl-ThPP ⇌ TPP + S-Acetyldihydrolipoamide  (cytosol)
   Genes: 1612_._31_._peg_._1159 and 1612_._31_._peg_._1160

15. acetyl-CoA:enzyme N6-(dihydrolipoyl)lysine S-acetyltransferase, EC 2.3.1.12
   Acetyl-CoA + Dihydrolipoamide ⇌ CoA + S-Acetyldihydrolipoamide  (cytosol)
   Genes: 1612_._31_._peg_._1161

16. D-glyceraldehyde-3-phosphate aldose-ketose-isomerase, EC 5.3.1.1
   Glyceraldehyde3-phosphate ⇌ Glycerone-phosphate  (cytosol)
   Genes: 1612_._31_._peg_._1992

17. Arbutin 6-phosphate glucohydrolase, EC 3.2.1.86
   H2O + Arbutin-6P → Quinol + beta-D-Glucose 6-phosphate  (cytosol)
   Genes: (1612_._31_._peg_._1648 or 1612_._31_._peg_._188 or 1612_._31_._peg_._189 or 1612_._31_._peg_._2084 or 1612_._31_._peg_._2192 or 1612_._31_._peg_._2193 or 1612_._31_._peg_._2346 or 1612_._31_._peg_._798 or 1612_._31_._peg_._801 or 1612_._31_._peg_._918) or (1612_._31_._peg_._1648 or 1612_._31_._peg_._188 or 1612_._31_._peg_._189 or 1612_._31_._peg_._2084 or 1612_._31_._peg_._2192 or 1612_._31_._peg_._2193 or 1612_._31_._peg_._2346 or 1612_._31_._peg_._798 or 1612_._31_._peg_._801 or 1612_._31_._peg_._918)

18. 2-Phospho-D-glycerate 2,3-phosphomutase, EC 5.4.2.1, 5.4.2.11, 5.4.2.12
   2-Phospho-D-glycerate ⇌ 3-Phosphoglycerate  (cytosol)
   Genes: 1612_._31_._peg_._2053 or 1612_._31_._peg_._582

19. Ethanol:NAD+ oxidoreductase, EC 1.1.1.1, 1.1.1.71
   NAD + Ethanol ⇌ NADH + H+ + Acetaldehyde  (cytosol)
   Genes: (1612_._31_._peg_._138 or 1612_._31_._peg_._1601 or 1612_._31_._peg_._1851 or 1612_._31_._peg_._729) or (1612_._31_._peg_._138 or 1612_._31_._peg_._1601 or 1612_._31_._peg_._1851 or 1612_._31_._peg_._729)

20. alpha-D-Glucose 1-phosphate 1,6-phosphomutase, EC 5.4.2.2, 5.4.2.5
   Glucose-1-phosphate ⇌ D-glucose-6-phosphate  (cytosol)
   Genes: 1612_._31_._peg_._835